Cardiolipin Biosynthesis CL(i-12:0/a-13:0/a-15:0/i-22:0)[rac] (SMP0589148)

Organism: Rattus norvegicus
Category: Metabolite Pathway / Metabolic
Propagated by homology from SMP0356615

Summary
Cardiolipin (CL) is an important component of the inner mitochondrial membrane where it constitutes about 20% of the total lipid composition. It is essential for the optimal function of numerous enzymes that are involved in mitochondrial energy metabolism (Wikipedia). Cardiolipin biosynthesis occurs mainly in the mitochondria, but there also exists an alternative synthesis route for CDP-diacylglycerol that takes place in the endoplasmic reticulum. This second route may supplement this pathway. All membrane-localized enzymes are coloured dark green in the image. First, dihydroxyacetone phosphate (or glycerone phosphate) from glycolysis is used by the cytosolic enzyme glycerol-3-phosphate dehydrogenase [NAD(+)] to synthesize sn-glycerol 3-phosphate. Second, the mitochondrial outer membrane enzyme glycerol-3-phosphate acyltransferase esterifies an acyl-group to the sn-1 position of sn-glycerol 3-phosphate to form 1-acyl-sn-glycerol 3-phosphate (lysophosphatidic acid or LPA). Third, the enzyme 1-acyl-sn-glycerol-3-phosphate acyltransferase converts LPA into phosphatidic acid (PA or 1,2-diacyl-sn-glycerol 3-phosphate) by esterifying an acyl-group to the sn-2 position of the glycerol backbone. PA is then transferred to the inner mitochondrial membrane to continue cardiolipin synthesis. Fourth, magnesium-dependent phosphatidate cytidylyltransferase catalyzes the conversion of PA into CDP-diacylglycerol. Fifth, CDP-diacylglycerol--glycerol-3-phosphate 3-phosphatidyltransferase synthesizes phosphatidylglycerophosphate (PGP). Sixth, phosphatidylglycerophosphatase and protein-tyrosine phosphatase dephosphorylates PGP to form phosphatidylglycerol (PG). Last, cardiolipin synthase catalyzes the synthesis of cardiolipin by transferring a phosphatidyl group from a second CDP-diacylglycerol to PG. It requires a divalent metal cation cofactor.

References
PMID 15057822, PMID 22673903, PMID 15489334, PMID 15632090